Pathway: Degradation of aromatic compounds - Campylobacter concisus 13826
KEGG pathway cco01220
Organism: Campylobacter concisus 13826 (Prokaryotes > Bacteria > Campylobacterota > Campylobacter)
Projected from a reference pathway through KEGG orthologs, so not all of it need apply to this organism.
Class: Pathway map

Microorganisms are known to be capable of degrading diverse chemical substances including man-made chemicals in the environment that are mostly aromatic compounds. This diagram illustrates combination patterns of reaction modules for biodegradation of aromatic compounds, consisting of three main types of ring dihydroxylation modules, followed by meta- or ortho-cleavage modules, together with an optional preprocessing module for converting methyl group to carboxyl group on the aromatic ring.

Reactions:
  2-Hydroxymuconate <=> gamma-Oxalocrotonate (R03966, EC 5.3.2.6). Catalysed by 4-oxalocrotonate tautomerase: CCC13826_0857, CCC13826_2113.
  2-Hydroxy-5-methyl-cis,cis-muconate <=> 2-Oxo-5-methyl-cis-muconate (R05389, EC 5.3.2.6). Catalysed by 4-oxalocrotonate tautomerase: CCC13826_0857, CCC13826_2113.
  Phenol => 4-Hydroxybenzoate. 4-Hydroxybenzoate <=> Phenol + CO2 (R01238, EC 4.1.1.61). Catalysed by flavin prenyltransferase: ubiX (CCC13826_1269).
